Cardiolipin Biosynthesis CL(i-13:0/i-16:0/i-18:0/a-15:0) (SMP0058403, PW059328)

Organism: Homo sapiens
Category: Disease

Steps:
1. NADH + Dihydroxyacetone phosphate + Hydrogen Ion => NAD + Glycerol 3-phosphate; enzyme: Glycerol-3-phosphate dehydrogenase [NAD(+)], cytoplasmic (GPD1)
2. Isotridecanoyl-CoA + Glycerol 3-phosphate => Coenzyme A + LPA(i-13:0/0:0); enzyme: Glycerol-3-phosphate acyltransferase 1, mitochondrial (GPAM)
3. LPA(i-13:0/0:0) + Isohexadecanoyl-CoA => Coenzyme A + PA(i-13:0/i-16:0); enzyme: 1-acyl-sn-glycerol-3-phosphate acyltransferase epsilon (AGPAT5)
4. PA(i-13:0/i-16:0) + Cytidine triphosphate => CDP-DG(i-13:0/i-16:0) + Pyrophosphate; enzyme: Phosphatidate cytidylyltransferase 2 (CDS2); EC 2.7.7.41
5. CDP-DG(i-13:0/i-16:0) + Glycerol 3-phosphate => Cytidine monophosphate + PGP(i-13:0/i-16:0); enzyme: CDP-diacylglycerol--glycerol-3-phosphate 3-phosphatidyltransferase, mitochondrial (PGS1); EC 2.7.8.5
6. Water + PGP(i-13:0/i-16:0) => PG(i-13:0/i-16:0) + Phosphate; enzyme: Phosphatidylglycerophosphatase and protein-tyrosine phosphatase 1 (PTPMT1)
7. PG(i-13:0/i-16:0) + CDP-DG(i-18:0/a-15:0) => CL(i-13:0/i-16:0/i-18:0/a-15:0) + Cytidine monophosphate; enzyme: Cardiolipin synthase (CRLS1)

Linked pathways:
Glycolysis via Dihydroxyacetone phosphate

Proteins:
Phosphatidate cytidylyltransferase 2 (CDS2, O95674); Cardiolipin synthase (CRLS1, Q9UJA2); CDP-diacylglycerol--glycerol-3-phosphate 3-phosphatidyltransferase, mitochondrial (PGS1, Q32NB8); Glycerol-3-phosphate acyltransferase 1, mitochondrial (GPAM, Q9HCL2); Glycerol-3-phosphate dehydrogenase [NAD(+)], cytoplasmic (GPD1, P21695); Phosphatidylglycerophosphatase and protein-tyrosine phosphatase 1 (PTPMT1, Q8WUK0); 1-acyl-sn-glycerol-3-phosphate acyltransferase epsilon (AGPAT5, Q9NUQ2)

Metabolites:
CDP-DG(i-13:0/i-16:0); CDP-DG(i-18:0/a-15:0); CL(i-13:0/i-16:0/i-18:0/a-15:0); Coenzyme A; Cytidine monophosphate; Cytidine triphosphate; Dihydroxyacetone phosphate; Glycerol 3-phosphate; Hydrogen Ion; Isohexadecanoyl-CoA; Isotridecanoyl-CoA; LPA(i-13:0/0:0); NAD; NADH; PA(i-13:0/i-16:0); PG(i-13:0/i-16:0); PGP(i-13:0/i-16:0); Phosphate; Pyrophosphate; Water

Summary:
Cardiolipin (CL) is an important component of the inner mitochondrial membrane where it constitutes about 20% of the total lipid composition. It is essential for the optimal function of numerous enzymes that are involved in mitochondrial energy metabolism. (Wikipedia) Cardiolipin biosynthesis occurs mainly in the mitochondria, but there also exists an alternative synthesis route for CDP-diacylglycerol that takes place in the endoplasmic reticulum. This second route may supplement this pathway. All membrane-localized enzymes are coloured dark green in the image. First, dihydroxyacetone phosphate (or glycerone phosphate) from glycolysis is used by the cytosolic enzyme glycerol-3-phosphate dehydrogenase [NAD(+)] to synthesize sn-glycerol 3-phosphate. Second, the mitochondrial outer membrane enzyme glycerol-3-phosphate acyltransferase esterifies an acyl-group to the sn-1 position of sn-glycerol 3-phosphate to form 1-acyl-sn-glycerol 3-phosphate (lysophosphatidic acid or LPA). Third, the enzyme 1-acyl-sn-glycerol-3-phosphate acyltransferase converts LPA into phosphatidic acid (PA or 1,2-diacyl-sn-glycerol 3-phosphate) by esterifying an acyl-group to the sn-2 position of the glycerol backbone. PA is then transferred to the inner mitochondrial membrane to continue cardiolipin synthesis. Fourth, magnesium-dependent phosphatidate cytidylyltransferase catalyzes the conversion of PA into CDP-diacylglycerol. Fifth, CDP-diacylglycerol--glycerol-3-phosphate 3-phosphatidyltransferase synthesizes phosphatidylglycerophosphate (PGP). Sixth, phosphatidylglycerophosphatase and protein-tyrosine phosphatase dephosphorylates PGP to form phosphatidylglycerol (PG). Last, cardiolipin synthase catalyzes the synthesis of cardiolipin by transferring a phosphatidyl group from a second CDP-diacylglycerol to PG. It requires a divalent metal cation cofactor. Newly synthesized cardiolipins undergo remodeling, a process carried out by the enzyme tafazzin. A mutated tafazzin gene disrupts this post-synthetic remodeling and causes Barth syndrome (BTHS), an X-linked human disease (PMID: 16973164). BTHS patients seem to lack acyl specificity and consequently, many potential cardiolipin species can exist (PMID: 16226238).

References:
PMID 16678169, PMID 21173190, PMID 22409430, PMID 18238778, PMID 16460752, PMID 24549054, PMID 7772607, PMID 14702039, PMID 17974005